One subsystem of Lactobacillus rhamnosus strain WQ2 (Tjmoutinho/Lactobacillus), a genome-scale metabolic model of Lacticaseibacillus rhamnosus: 17 reactions and 31 genes.
The model file names no subsystems; reactions are grouped by the subsystem or pathway that their identifiers have in BiGG, VMH, KEGG or MetaCyc, so a group may be only a fragment of its pathway.

1. D-Galactonate hydro-lyase, EC 4.2.1.6
   D-Galactonate → H2O + 2-Dehydro-3-deoxy-D-galactonate  (cytosol)
   Genes: 47715_._249_._peg_._2293 or 47715_._249_._peg_._2293

2. UDPglucose 4-epimerase, EC 5.1.3.2
   UDP-glucose ⇌ UDP-galactose  (cytosol)
   Genes: 47715_._249_._peg_._1616 or 47715_._249_._peg_._199

3. UDP-D-galactopyranose furanomutase, EC 5.4.99.9
   UDP-galactose ⇌ UDP-D-galacto-1,4-furanose  (cytosol)
   Genes: 47715_._249_._peg_._1662

4. UTP:alpha-D-galactose-1-phosphate uridylyltransferase, EC 2.7.7.10
   UTP + D-Galactose 1-phosphate ⇌ PPi + UDP-galactose  (cytosol)
   Genes: 47715_._249_._peg_._200

5. a-galactosidase (stachyose), EC 3.2.1.22
   H2O + Stachyose → Galactose + Melitose  (cytosol)
   Genes: 47715_._249_._peg_._1046 or 47715_._249_._peg_._1691 or 47715_._249_._peg_._2753 or 47715_._249_._peg_._548

6. melibiose galactohydrolase, EC 3.2.1.22
   H2O + Melibiose ⇌ D-Glucose + Galactose  (cytosol)
   Genes: 47715_._249_._peg_._1046 or 47715_._249_._peg_._1691 or 47715_._249_._peg_._2753 or 47715_._249_._peg_._548

7. ATP:D-galactose 1-phosphotransferase, EC 2.7.1.6
   ATP + Galactose ⇌ ADP + H+ + D-Galactose 1-phosphate  (cytosol)
   Genes: 47715_._249_._peg_._198

8. Raffinose galactohydrolase, EC 3.2.1.22
   H2O + Melitose → Sucrose + Galactose  (cytosol)
   Genes: 47715_._249_._peg_._1046 or 47715_._249_._peg_._1691 or 47715_._249_._peg_._2753 or 47715_._249_._peg_._548

9. sucrose glucohydrolase, EC 3.2.1.10, 3.2.1.20, 3.2.1.48
   H2O + Sucrose → D-Glucose + D-Fructose  (cytosol)
   Genes: 47715_._249_._peg_._2324 or (47715_._249_._peg_._2305 or 47715_._249_._peg_._2306 or 47715_._249_._peg_._2691) or (47715_._249_._peg_._1474 or 47715_._249_._peg_._2281 or 47715_._249_._peg_._2370)

10. Lactose 6-phosphate 6-phosphogalactohydrolase, EC 3.2.1.85
   H2O + Lactose-6-phosphate → beta-D-Glucose + 6-Phospho-D-galactose  (cytosol)
   Genes: 47715_._249_._peg_._195 or 47715_._249_._peg_._196

11. D-Galactose 6-phosphate ketol-isomerase, EC 5.3.1.26
   6-Phospho-D-galactose ⇌ D-Tagatose 6-phosphate  (cytosol)
   Genes: 47715_._249_._peg_._212 or 47715_._249_._peg_._211

12. UTP:D-Tagatose 6-phosphate 1-phosphotransferase, EC 2.7.1.11
   UTP + D-Tagatose 6-phosphate ⇌ UDP + H+ + D-Tagatose 1,6-biphosphate  (cytosol)
   Genes: 47715_._249_._peg_._795

13. CTP:D-Tagatose 6-phosphate 1-phosphotransferase, EC 2.7.1.11
   CTP + D-Tagatose 6-phosphate ⇌ H+ + CDP + D-Tagatose 1,6-biphosphate  (cytosol)
   Genes: 47715_._249_._peg_._795

14. ATP:D-tagatose-6-phosphate 1-phosphotransferase, EC 2.7.1.11, 2.7.1.144, 2.7.1.56
   ATP + D-Tagatose 6-phosphate ⇌ ADP + H+ + D-Tagatose 1,6-biphosphate  (cytosol)
   Genes: ((47715_._249_._peg_._209 or 47715_._249_._peg_._2275 or 47715_._249_._peg_._2947) and 47715_._249_._peg_._939) or 47715_._249_._peg_._953 or 47715_._249_._peg_._795 or 47715_._249_._peg_._198

15. ITP:D-Tagatose 6-phosphate 1-phosphotransferase, EC 2.7.1.11
   ITP + D-Tagatose 6-phosphate ⇌ H+ + IDP + D-Tagatose 1,6-biphosphate  (cytosol)
   Genes: 47715_._249_._peg_._795

16. D-tagatose 1,6-bisphosphate D-glyceraldehyde-3-phosphate-lyase (glycerone-phosphate-forming), EC 4.1.2.40
   D-Tagatose 1,6-biphosphate ⇌ Glycerone-phosphate + Glyceraldehyde3-phosphate  (cytosol)
   Genes: 47715_._249_._peg_._210 or 47715_._249_._peg_._2198 or 47715_._249_._peg_._2381 or 47715_._249_._peg_._2386

17. rxn03838, EC 3.2.1.22
   H2O + Manninotriose → Galactose + Melibiose  (cytosol)
   Genes: 47715_._249_._peg_._1046 or 47715_._249_._peg_._1691 or 47715_._249_._peg_._2753 or 47715_._249_._peg_._548

Subsystem: Galactose metabolism